1952582.0 (lanl/friendlyNets): Cysteine and methionine metabolism
Organism: Porphyromonadaceae bacterium UBA4702
6 reactions and 5 genes.
The model file names no subsystems; reactions are grouped by the subsystem or pathway that their identifiers have in BiGG, VMH, KEGG or MetaCyc, so a group may be only a fragment of its pathway.

reaction | equation | compartment | EC | gene rule | PMID
Methylthioadenosine methylthioribohydrolase | 5-Methylthioadenosine + H2O ⇌ Adenine + 5-Methylthio-D-ribose | cytosol | 3.2.2.16, 3.2.2.9 | MCI5626702.1 and MCI5626702.1 | -
S-Adenosyl-L-homocysteine homocysteinylribohydrolase | S-Adenosyl-homocysteine + H2O ⇌ S-Ribosylhomocysteine + Adenine | cytosol | 3.2.2.9 | MCI5626702.1 | -
ATP:L-methionine S-adenosyltransferase | L-Methionine + H2O + ATP → S-Adenosyl-L-methionine + Phosphate + PPi + H+ | cytosol | 2.5.1.6 | MCI5626378.1 | -
L-Cysteine:2-oxoglutarate aminotransferase | 2-Oxoglutarate + L-Cysteine ⇌ Mercaptopyruvate + L-Glutamate | cytosol | 2.6.1.1, 2.6.1.3 | MCI5627287.1 or MCI5627976.1 or MCI5627557.1 | -
Acetyl-CoA:L-homoserine O-acetyltransferase | Acetyl-CoA + L-Homoserine → O-Acetyl-L-homoserine + CoA | cytosol | 2.3.1.31 | - | -
RXN-721 | L-Cysteine + O-Acetyl-L-homoserine → (2R)-2-azaniumyl-4-{[(2R)-2-azaniumyl-2-carboxylatoethyl]sulfanyl}butanoate + Acetate + H+ | cytosol | - | - | -

Genes: MCI5626702.1, MCI5626378.1, MCI5627287.1, MCI5627976.1, MCI5627557.1